One subsystem of model_spneumoniaeR6 (BioSystemsUM/biomeneco), a genome-scale metabolic model of an organism or community that the file does not name: 12 reactions and 14 genes.

reaction | equation | compartment | EC | gene rule | PMID
Phosphoenolpyruvate+UDP-N-acetyl-alpha-D-glucosamine=>UDP-N-acetyl-3-(1-carboxyvinyl)-D-glucosamine+Orthophosphate | Phosphoenolpyruvate + UDP-N-acetyl-alpha-D-glucosamine -> Orthophosphate + UDP-N-acetyl-3-(1-carboxyvinyl)-D-glucosamine | inlasmic | 2.5.1.7 | murA or murZ | -
UDP-N-acetyl-3-(1-carboxyvinyl)-D-glucosamine+NADPH+H+=>UDP-N-acetylmuramate+NADP+ | H+ + UDP-N-acetyl-3-(1-carboxyvinyl)-D-glucosamine + NADPH -> UDP-N-acetylmuramate + NADP+ | inlasmic | 1.1.1.158 | murB | -
UDP-N-acetylmuramate+NAD+=>UDP-N-acetyl-3-(1-carboxyvinyl)-D-glucosamine+NADH+H+ | UDP-N-acetylmuramate + NAD+ -> NADH + H+ + UDP-N-acetyl-3-(1-carboxyvinyl)-D-glucosamine | inlasmic | 1.1.1.158 | murB | -
ATP+UDP-N-acetylmuramate+L-Alanine=>ADP+Orthophosphate+UDP-N-acetylmuramoyl-L-alanine | UDP-N-acetylmuramate + ATP + L-Alanine -> Orthophosphate + UDP-N-acetylmuramoyl-L-alanine + ADP | inlasmic | 6.3.2.8 | murC | -
ATP+UDP-N-acetylmuramoyl-L-alanine+D-Glutamate=>ADP+Orthophosphate+UDP-N-acetylmuramoyl-L-alanyl-D-glutamate | ATP + D-Glutamate + UDP-N-acetylmuramoyl-L-alanine -> UDP-N-acetylmuramoyl-L-alanyl-D-glutamate + Orthophosphate + ADP | inlasmic | 6.3.2.9 | murD | -
ATP+UDP-N-acetylmuramoyl-L-alanyl-D-glutamate+L-Lysine=>ADP+Orthophosphate+UDP-N-acetylmuramoyl-L-alanyl-gamma-D-glutamyl-L-lysine | UDP-N-acetylmuramoyl-L-alanyl-D-glutamate + ATP + L-Lysine -> Orthophosphate + ADP + UDP-N-acetylmuramoyl-L-alanyl-gamma-D-glutamyl-L-lysine | inlasmic | 6.3.2.7 | murE | -
ATP+UDP-N-acetylmuramoyl-L-alanyl-gamma-D-glutamyl-L-lysine+D-Alanyl-D-alanine=>ADP+Orthophosphate+UDPMurAc(oyl-L-Ala-D-gamma-Glu-L-Lys-D-Ala-D-Ala) | ATP + D-Alanyl-D-alanine + UDP-N-acetylmuramoyl-L-alanyl-gamma-D-glutamyl-L-lysine -> Orthophosphate + ADP + UDPMurAc(oyl-L-Ala-D-gamma-Glu-L-Lys-D-Ala-D-Ala) | inlasmic | 6.3.2.10 | murF | -
UDPMurAc(oyl-L-Ala-D-gamma-Glu-L-Lys-D-Ala-D-Ala)+di-trans,poly-cis-Undecaprenylphosphate<=>UMP+MurAc(oyl-L-Ala-D-gamma-Glu-L-Lys-D-Ala-D-Ala)-diphospho-undecaprenol | di-trans,poly-cis-Undecaprenyl phosphate + UDPMurAc(oyl-L-Ala-D-gamma-Glu-L-Lys-D-Ala-D-Ala) <-> MurAc(oyl-L-Ala-D-gamma-Glu-L-Lys-D-Ala-D-Ala)-diphospho-undecaprenol + UMP | inlasmic | 2.7.8.13 | mraY | -
MurAc(oyl-L-Ala-D-gamma-Glu-L-Lys-D-Ala-D-Ala)-diphospho-undecaprenol+UDP-N-acetyl-alpha-D-glucosamine<=>Undecaprenyl-diphospho-N-acetylmuramoyl-(N-acetylglucosamine)-L-alanyl-gamma-D-glutamyl-L-lysyl-D-alanyl-D-alanine+UDP | MurAc(oyl-L-Ala-D-gamma-Glu-L-Lys-D-Ala-D-Ala)-diphospho-undecaprenol + UDP-N-acetyl-alpha-D-glucosamine <-> Undecaprenyl-diphospho-N-acetylmuramoyl-(N-acetylglucosamine)-L-alanyl-gamma-D-glutamyl-L-lysyl-D-alanyl-D-alanine + UDP | inlasmic | 2.4.1.227 | murG | -
2Undecaprenyl-diphospho-N-acetylmuramoyl-(N-acetylglucosamine)-L-alanyl-gamma-D-glutamyl-L-lysyl-D-alanyl-D-alanine=>di-trans,poly-cis-Undecaprenyldiphosphate+[GlcNAc-(1->4)-Mur2Ac(oyl-L-Ala-g-D-Glu-L-Lys-D-Ala-D-Ala)]n-diphosphoundecaprenol | 2 Undecaprenyl-diphospho-N-acetylmuramoyl-(N-acetylglucosamine)-L-alanyl-gamma-D-glutamyl-L-lysyl-D-alanyl-D-alanine -> [GlcNAc-(1->4)-Mur2Ac(oyl-L-Ala-g-D-Glu-L-Lys-D-Ala-D-Ala)]n-diphosphoundecaprenol + di-trans,poly-cis-Undecaprenyl diphosphate | inlasmic | 2.4.1.129 | pbp1b or pbpA or pbp2a | -
di-trans,poly-cis-Undecaprenyldiphosphate+H2O=>di-trans,poly-cis-Undecaprenylphosphate+Orthophosphate | H2O + di-trans,poly-cis-Undecaprenyl diphosphate -> Orthophosphate + di-trans,poly-cis-Undecaprenyl phosphate | inlasmic | 3.6.1.27 | uppP | -
ATP+2D-Alanine=>ADP+Orthophosphate+D-Alanyl-D-alanine | 2 D-Alanine + ATP -> Orthophosphate + ADP + D-Alanyl-D-alanine | inlasmic | 6.3.2.4 | ddl | -

Genes: murG, mraY, murB, uppP, murA, murZ, ddl, murE, murD, murC, murF, pbp1b, pbpA, pbp2a

Subsystem: Peptidoglycan biosynthesis